One subsystem of SRR9220490.asm1 (Gibbons-Lab/2021_microbiome_course_data), a genome-scale metabolic model of an organism or community that the file does not name: 3 reactions and 2 genes.
The model file names no subsystems; reactions are grouped by the subsystem or pathway that their identifiers have in BiGG, VMH, KEGG or MetaCyc, so a group may be only a fragment of its pathway.

reaction | equation | compartment | EC | gene rule | PMID
CT6PT | CTP + D-Tagatose 6-phosphate => CDP + H+ + D-Tagatose 1,6-biphosphate | cytosol | - | k141_101_68 | -
Galactose 1 phosphate uridylyltransferase | Alpha-D-Galactose 1-phosphate + H+ + UTP <=> Diphosphate + UDPgalactose | cytosol | 2.7.7.10, 2.7.7.64 | k141_94_224 | -
UT6PT | D-Tagatose 6-phosphate + UTP => H+ + D-Tagatose 1,6-biphosphate + UDP | cytosol | - | k141_101_68 | -

Genes: k141_101_68, k141_94_224

Subsystem: Galactose metabolism